Caccovivens_sp930979925_corn_gapFilled_adapted (ParkinsonLab/Chicken_microbiome): di-trans,poly-cis-undecaprenyl phosphate biosynthesis
Organism: an organism or community that the file does not name
8 reactions and 1 gene.
The model file names no subsystems; reactions are grouped by the subsystem or pathway that their identifiers have in BiGG, VMH, KEGG or MetaCyc, so a group may be only a fragment of its pathway.

- 7 Isopentenyldiphosphate + trans,trans,cis-Geranylgeranyl diphosphate → 7 H+ + 7 PPi + Bactoprenyl diphosphate in the cytosol. (2E,6E)-farnesyl-diphosphate:isopentenyl-diphosphate cistransferase (adding 8 isopentenyl units) (EC 2.5.1.31), encoded by k141_357_4579_5247.
- H+ + Isopentenyldiphosphate + trans,trans,cis-Geranylgeranyl diphosphate → PPi + ditrans,dicis-Pentaprenyl diphosphate in the cytosol. trans,trans,cis-geranylgeranyl-diphosphate:isopentenyl-diphosphate (EC 2.5.1.31), encoded by k141_357_4579_5247.
- Isopentenyldiphosphate + ditrans,dicis-Pentaprenyl diphosphate → H+ + PPi + ditrans,tricis-Hexaprenyl diphosphate in the cytosol. ditrans,dicis-pentaprenyl-diphosphate:isopentenyl-diphosphate (EC 2.5.1.31), encoded by k141_357_4579_5247.
- Isopentenyldiphosphate + ditrans,tricis-Hexaprenyl diphosphate → H+ + PPi + ditrans,tetracis-Heptaprenyl diphosphate in the cytosol. ditrans,tricis-hexaprenyl-diphosphate:isopentenyl-diphosphate (EC 2.5.1.31), encoded by k141_357_4579_5247.
- Isopentenyldiphosphate + ditrans,tetracis-Heptaprenyl diphosphate → H+ + PPi + ditrans,pentacis-Octaprenyl diphosphate in the cytosol. ditrans,tetracis-heptaprenyl-diphosphate:isopentenyl-diphosphate (EC 2.5.1.31), encoded by k141_357_4579_5247.
- Isopentenyldiphosphate + ditrans,pentacis-Octaprenyl diphosphate → H+ + PPi + ditrans,hexacis-Nonaprenyl diphosphate in the cytosol. ditrans,pentacis-octaprenyl-diphosphate:isopentenyl-diphosphate (EC 2.5.1.31), encoded by k141_357_4579_5247.
- Isopentenyldiphosphate + ditrans,hexacis-Nonaprenyl diphosphate → 3 H+ + PPi + all trans Decaprenyl diphosphate in the cytosol. ditrans,hexacis-nonaprenyl-diphosphate:isopentenyl-diphosphate (EC 2.5.1.31), encoded by k141_357_4579_5247.
- Isopentenyldiphosphate + all trans Decaprenyl diphosphate → H+ + PPi + Bactoprenyl diphosphate in the cytosol. Di-trans-poly-cis-decaprenylcistransferase (EC 2.5.1.31), encoded by k141_357_4579_5247.